Organism: Homo sapiens
Category: Metabolic

Reactions and transport
1. NADH + Dihydroxyacetone phosphate + Hydrogen Ion => NAD + Glycerol 3-phosphate; catalyst: Glycerol-3-phosphate dehydrogenase [NAD(+)], cytoplasmic (GPD1)
2. Docosanoyl-CoA + Glycerol 3-phosphate => Coenzyme A + LPA(22:0/0:0); catalyst: Glycerol-3-phosphate acyltransferase 1, mitochondrial (GPAM)
3. Clupanodonoyl-CoA + LPA(22:0/0:0) => Coenzyme A + PA(22:0/22:5(7Z,10Z,13Z,16Z,19Z)); catalyst: 1-acyl-sn-glycerol-3-phosphate acyltransferase alpha (AGPAT1)
4. Water + PA(22:0/22:5(7Z,10Z,13Z,16Z,19Z)) => DG(22:0/22:5(7Z,10Z,13Z,16Z,19Z)/0:0) + Phosphate; catalyst: Phosphatidate phosphatase LPIN1 (LPIN1)
5. DG(22:0/22:5(7Z,10Z,13Z,16Z,19Z)/0:0) + Palmitoleyl-CoA => Coenzyme A + TG(22:0/22:5(7Z,10Z,13Z,16Z,19Z)/16:1(9Z)); catalyst: Diacylglycerol O-acyltransferase 1 (DGAT1)

Linked pathways
Glycolysis via Dihydroxyacetone phosphate

Proteins
Glycerol-3-phosphate acyltransferase 1, mitochondrial (GPAM, Q9HCL2); Glycerol-3-phosphate dehydrogenase [NAD(+)], cytoplasmic (GPD1, P21695); 1-acyl-sn-glycerol-3-phosphate acyltransferase alpha (AGPAT1, Q99943); Diacylglycerol O-acyltransferase 1 (DGAT1, O75907); Phosphatidate phosphatase LPIN1 (LPIN1, Q14693)

Metabolites
Clupanodonoyl-CoA; Coenzyme A; DG(22:0/22:5(7Z,10Z,13Z,16Z,19Z)/0:0); Dihydroxyacetone phosphate; Docosanoyl-CoA; Glycerol 3-phosphate; Hydrogen Ion; LPA(22:0/0:0); NAD; NADH; PA(22:0/22:5(7Z,10Z,13Z,16Z,19Z)); Palmitoleyl-CoA; Phosphate; TG(22:0/22:5(7Z,10Z,13Z,16Z,19Z)/16:1(9Z)); Water

Description
A triglyceride (TG, triacylglycerol, TAG, or triacylglyceride) is an ester derived from glycerol and three fatty acids. Triglycerides are the main constituents of body fat in humans and other animals, as well as vegetable fat. They are also present in the blood to enable the bidirectional transference of adipose fat and blood glucose from the liver, and are a major component of human skin oils. (Wikipedia) De novo biosynthesis of triglycerides is also known as the phosphatidic acid pathway, and it is mainly associated with the liver and adipose tissue. All membrane-localized enzymes are coloured dark green in the image. First, dihydroxyacetone phosphate (or glycerone phosphate) from glycolysis is used by the cytosolic enzyme glycerol-3-phosphate dehydrogenase [NAD(+)] to synthesize sn-glycerol 3-phosphate. Second, the mitochondrial outer membrane enzyme glycerol-3-phosphate acyltransferase esterifies an acyl-group to the sn-1 position of sn-glycerol 3-phosphate to form 1-acyl-sn-glycerol 3-phosphate (lysophosphatidic acid or LPA). The next three steps are localized to the endoplasmic reticulum membrane. The enzyme 1-acyl-sn-glycerol-3-phosphate acyltransferase converts LPA into phosphatidic acid (1,2-diacyl-sn-glycerol 3-phosphate) by esterifying an acyl-group to the sn-2 position of the glycerol backbone. Next, magnesium-dependent phosphatidate phosphatase catalyzes the conversion of phosphatidic acid into diacylglycerol. Last, the enzyme diacylglycerol O-acyltransferase synthesizes triacylglycerol from diacylglycerol and a fatty acyl-CoA.

References
PMID 18238778, PMID 21873652, PMID 16214399, PMID 8944226, PMID 24549054, PMID 7772607, PMID 14702039, PMID 17974005

Pathway: De Novo Triacylglycerol Biosynthesis TG(22:0/22:5(7Z,10Z,13Z,16Z,19Z)/16:1(9Z)) (SMP0020031, PW020906)